Steroid biosynthesis in Ligilactobacillus aviarius
Subsystem of Lactobacillus aviarius strain UMNLAv7 (Tjmoutinho/Lactobacillus), a genome-scale metabolic model of Ligilactobacillus aviarius. It holds 3 reactions and 1 gene.
The model file names no subsystems; reactions are grouped by the subsystem or pathway that their identifiers have in BiGG, VMH, KEGG or MetaCyc, so a group may be only a fragment of its pathway.

reaction | equation | compartment | EC | gene rule | PMID
rxn07312 | S-Adenosyl-L-methionine + Cycloartenol <-> S-Adenosyl-homocysteine + H+ + 24-Methylenecycloartanol | cytosol | 2.1.1.41 | 1606__SBML_DOT8SBML_DOT__peg_._1379 | -
S-Adenosyl-L-methionine:zymosterol C-methyltransferase | S-Adenosyl-L-methionine + Zymosterol <-> S-Adenosyl-homocysteine + H+ + Fecosterol | cytosol | 2.1.1.41 | 1606__SBML_DOT8SBML_DOT__peg_._1379 | -
(S)-2,3-Epoxysqualene mutase (cyclizing, lanosterol-forming) | Lanosterol -> Squalene 2,3-oxide | cytosol | 5.4.99.7 | - | -